A KEGG organism pathway
Organism: Amycolatopsis sp. FBCC-B4732 (Prokaryotes > Bacteria > Actinomycetota > Amycolatopsis)
Derived from the reference map by orthology, which does not show that the pathway is active here.
Only part of this genome's gene assignments is listed here.

Reaction sequence 1 (genes listed for only part of it)
Step 1: L-Valine <=> 3-Methyl-2-oxobutanoic acid. L-Valine + 2-Oxoglutarate <=> 3-Methyl-2-oxobutanoic acid + L-Glutamate (R01214, EC 2.6.1.42). Catalysed by branched-chain amino acid aminotransferase: MUY14_25565.
Step 2: 3-Methyl-2-oxobutanoic acid => 2-Dehydropantoate. 5,10-Methylenetetrahydrofolate + 3-Methyl-2-oxobutanoic acid + H2O <=> Tetrahydrofolate + 2-Dehydropantoate (R01226, EC 2.1.2.11). Catalysed by 3-methyl-2-oxobutanoate hydroxymethyltransferase: panB (MUY14_30725).
Step 3: 2-Dehydropantoate <=> (R)-Pantoate. Reaction R02472.
Step 4: New starting compound: L-Aspartate => beta-Alanine. Reaction R00489.
Step 5: (R)-Pantoate + beta-Alanine => Pantothenate. ATP + (R)-Pantoate + beta-Alanine <=> AMP + Diphosphate + Pantothenate (R02473, EC 6.3.2.1). Catalysed by pantoate--beta-alanine ligase: panC (MUY14_39975).

Reaction sequence 2 (genes listed for only part of it)
Step 1: Pantothenate => D-4'-Phosphopantothenate. ATP + Pantothenate <=> ADP + D-4'-Phosphopantothenate (R03018, EC 2.7.1.33). Catalysed by type I pantothenate kinase: coaA (MUY14_35745).
Step 2: D-4'-Phosphopantothenate => (R)-4'-Phosphopantothenoyl-L-cysteine. Reaction R04230 or R04231.
Step 3: (R)-4'-Phosphopantothenoyl-L-cysteine => Pantetheine 4'-phosphate. Reaction R03269.
Step 4: Pantetheine 4'-phosphate <=> Dephospho-CoA. ATP + Pantetheine 4'-phosphate <=> Diphosphate + Dephospho-CoA (R03035, EC 2.7.7.3). Catalysed by pantetheine-phosphate adenylyltransferase: coaD (MUY14_27530).
Step 5: Dephospho-CoA => CoA. ATP + Dephospho-CoA <=> ADP + CoA (R00130, EC 2.7.1.24). Catalysed by dephospho-CoA kinase: coaE (MUY14_05275).

Further reactions
- 3-Aminopropanal => beta-Alanine. 3-Aminopropanal + NAD+ + H2O <=> beta-Alanine + NADH + H+ (R00904, EC 1.2.1.3). Catalysed by aldehyde dehydrogenase (NAD+): MUY14_11280, MUY14_32385.
- CoA + Apo-[acyl-carrier protein] => Acyl-carrier protein + Adenosine 3',5'-bisphosphate. CoA + Apo-[acyl-carrier protein] <=> Adenosine 3',5'-bisphosphate + Acyl-carrier protein (R01625, EC 2.7.8.-). Catalysed by 4'-phosphopantetheinyl transferase: MUY14_41750.
- Pyruvate => (S)-2-Acetolactate. (S)-2-Acetolactate + CO2 <=> 2 Pyruvate (R00226, EC 2.2.1.6). Catalysed by acetolactate synthase I/II/III large subunit: MUY14_45020; acetolactate synthase I/III small subunit: ilvN (MUY14_28035).
- (S)-2-Acetolactate => (R)-2,3-Dihydroxy-3-methylbutanoate. (R)-2,3-Dihydroxy-3-methylbutanoate + NADP+ <=> (S)-2-Acetolactate + NADPH + H+ (R04439, EC 1.1.1.86). Catalysed by ketol-acid reductoisomerase: ilvC (MUY14_28030).
- (R)-2,3-Dihydroxy-3-methylbutanoate => 3-Methyl-2-oxobutanoic acid. (R)-2,3-Dihydroxy-3-methylbutanoate <=> 3-Methyl-2-oxobutanoic acid + H2O (R04441, EC 4.2.1.9). Catalysed by dihydroxy-acid dehydratase: ilvD (MUY14_00305), ilvD (MUY14_28050).
- 5,6-Dihydrouracil => 3-Ureidopropionate. 5,6-Dihydrouracil + H2O <=> 3-Ureidopropionate (R02269, EC 3.5.2.2). Catalysed by dihydropyrimidinase: hydA (MUY14_03720).
- 3-Ureidopropionate => beta-Alanine. 3-Ureidopropionate + H2O <=> beta-Alanine + CO2 + Ammonia (R00905, EC 3.5.1.6). Catalysed by beta-ureidopropionase / N-carbamoyl-L-amino-acid hydrolase: MUY14_30400.
- Pantetheine => Pantetheine 4'-phosphate. ATP + Pantetheine <=> ADP + Pantetheine 4'-phosphate (R02971, EC 2.7.1.33). Catalysed by type I pantothenate kinase: coaA.
- N-((R)-Pantothenoyl)-L-cysteine => (R)-4'-Phosphopantothenoyl-L-cysteine. ATP + N-((R)-Pantothenoyl)-L-cysteine <=> ADP + (R)-4'-Phosphopantothenoyl-L-cysteine (R04391, EC 2.7.1.33). Catalysed by type I pantothenate kinase: coaA.

The pathway described above: Pantothenate and CoA biosynthesis - Amycolatopsis sp. FBCC-B4732
KEGG pathway aprt00770
Class: Metabolism > Metabolism of cofactors and vitamins

Modules complete in this genome
- Valine/isoleucine biosynthesis, pyruvate => valine / 2-oxobutanoate => isoleucine (M00019)
- Pantothenate biosynthesis, valine/L-aspartate => pantothenate (M00119)
- Coenzyme A biosynthesis, pantothenate => CoA (M00120)
